Lactobacillus crispatus strain UMNLC15 (Tjmoutinho/Lactobacillus): Riboflavin metabolism
Organism: Lactobacillus crispatus
8 reactions and 5 genes.
The model file names no subsystems; reactions are grouped by the subsystem or pathway that their identifiers have in BiGG, VMH, KEGG or MetaCyc, so a group may be only a fragment of its pathway.

1. D-ribulose 5-phosphate formate-lyase (L-3,4-dihydroxybutan-2-one 4-phosphate-forming), EC 4.1.99.12
   D-Ribulose5-phosphate → Formate + H+ + 3-4-dihydroxy-2-butanone4-phosphate  (cytosol)
   Genes: 47770__SBML_DOTPSBML_DOT__peg_._894 and 47770__SBML_DOTPSBML_DOT__peg_._894

2. 5-amino-6-(D-ribitylamino)uracil butanedionetransferase, EC 2.5.1.78
   4--1-D-Ribitylamino-5-aminouracil + 3-4-dihydroxy-2-butanone4-phosphate ⇌ 2 H2O + Phosphate + H+ + 6-7-Dimethyl-8--1-D-ribityllumazine  (cytosol)
   Genes: 47770__SBML_DOTPSBML_DOT__peg_._893

3. 6,7-Dimethyl-8-(1-D-ribityl)lumazine:6,7-dimethyl-8-(1-D-ribityl)lumazine 2,3-butanediyltransferase, EC 2.5.1.9
   H+ + 2 6-7-Dimethyl-8--1-D-ribityllumazine → Riboflavin + 4--1-D-Ribitylamino-5-aminouracil  (cytosol)
   Genes: 47770__SBML_DOTPSBML_DOT__peg_._895

4. ATP:riboflavin 5'-phosphotransferase, EC 2.7.1.26
   ATP + Riboflavin ⇌ ADP + FMN + H+  (cytosol)
   Genes: 47770__SBML_DOTPSBML_DOT__peg_._1670 and 47770__SBML_DOTPSBML_DOT__peg_._1670

5. ATP:FMN adenylyltransferase, EC 2.7.7.2
   ATP + FMN → PPi + FAD  (cytosol)
   Genes: 47770__SBML_DOTPSBML_DOT__peg_._1670 and 47770__SBML_DOTPSBML_DOT__peg_._1670

6. GTP 7,8-8,9-dihydrolase (diphosphate-forming), EC 3.5.4.25
   3 H2O + GTP → PPi + Formate + 3 H+ + 2,5-Diamino-6-(5'-phosphoribosylamino)-4-pyrimidineone  (cytosol)
   Genes: 47770__SBML_DOTPSBML_DOT__peg_._894

7. 2,5-Diamino-6-hydroxy-4-(5-phosphoribosylamino)-pyrimidine 2-aminohydrolase, EC 3.5.4.26
   H2O + H+ + 2,5-Diamino-6-(5'-phosphoribosylamino)-4-pyrimidineone → NH3 + 5-Amino-6--5-phosphoribosylaminouracil  (cytosol)
   Genes: 47770__SBML_DOTPSBML_DOT__peg_._896 and 47770__SBML_DOTPSBML_DOT__peg_._896

8. 5-amino-6-(5-phosphoribitylamino)uracil:NADP+ 1'-oxidoreductase, EC 1.1.1.193
   NADP + 5-Amino-6--5-phosphoribitylaminouracil ⇌ NADPH + H+ + 5-Amino-6--5-phosphoribosylaminouracil  (cytosol)
   Genes: 47770__SBML_DOTPSBML_DOT__peg_._896 or 47770__SBML_DOTPSBML_DOT__peg_._896